Heme synthesis in Escherichia coli PA34
Subsystem of AGORA2 Escherichia coli PA34, a genome-scale metabolic model of Escherichia coli PA34, version 2.01. It holds 9 reactions and 8 genes.

reaction | equation | compartment | EC | gene rule | PMID
FCLTc: Ferrochelatase, Cytosol | Fe2+ + Protoporphyrin => 2 H+ + Protoheme | cytosol | - | BD44_RS21760 | -
HEMEOS: Heme O synthase | Farnesyl diphosphate + H2O + Protoheme => Heme O + Diphosphate | cytosol | 2.5.1.- | BD44_RS21985 | -
G1SAT: glutamate-1-semialdehyde aminotransferase | L-Glutamate 1-semialdehyde <=> 5-Amino-4-oxopentanoate | cytosol | 5.4.3.8 | BD44_RS23520 | -
PPBNGS: Porphobilinogen Synthase | 2 5-Amino-4-oxopentanoate => 2 H2O + H+ + Porphobilinogen | cytosol | 4.2.1.24 | BD44_RS22285 | -
HMBS: Hydroxymethylbilane Synthase | H2O + 4 Porphobilinogen => Hydroxymethylbilane + 4 Ammonium | cytosol | 2.5.1.61, 4.3.1.8 | BD44_RS02670 | -
UPP3S: Uroporphyrinogen-Iii Synthase | Hydroxymethylbilane => H2O + Uroporphyrinogen III | cytosol | 4.2.1.75 | BD44_RS02675 | -
UPPDC1: Uroporphyrinogen Decarboxylase (Uroporphyrinogen Iii) | 4 H+ + Uroporphyrinogen III => 4 CO2 + Coproporphyrinogen III | cytosol | 4.1.1.37 | BD44_RS01725 | -
CPPPGO: Coproporphyrinogen Oxidase (O2 Required) | Coproporphyrinogen III + 2 H+ + O2 => 2 CO2 + 2 H2O + Protoporphyrinogen IX | cytosol | 1.3.3.3 | BD44_RS09485 | -
UPPDC2b: uroporphyrinogen decarboxylase (uroporphyrinogen I) | UroporphyrinogenI + 4 H+ => 4 CO2 + Coproporphyrinogen I | cytosol | 4.1.1.37 | BD44_RS01725 | -

Genes: BD44_RS09485, BD44_RS21760, BD44_RS23520, BD44_RS21985, BD44_RS02670, BD44_RS22285, BD44_RS02675, BD44_RS01725